One subsystem of Ruminococcus flavefaciens_17 (mohammadrezazargar/cowmunity1.0), a genome-scale metabolic model of Ruminococcus flavefaciens 17: 4 reactions and 4 genes.
The model file names no subsystems; reactions are grouped by the subsystem or pathway that their identifiers have in BiGG, VMH, KEGG or MetaCyc, so a group may be only a fragment of its pathway.

1. glycine synthase, EC 1.4.4.2, 1.8.1.4, 2.1.2.10
   NAD + Glycine + Tetrahydrofolate <-> NADH + CO2 + NH3 + 5-10-Methylenetetrahydrofolate  (cytosol_0)
   Genes: fig|1030842.4.peg.2248

2. 2-Phosphoglycolate phosphohydrolase, EC 3.1.3.18
   H2O + 2-Phosphoglycolate -> Phosphate + Glycolate  (cytosol_0)
   Genes: fig|1030842.4.peg.2258

3. hydroxypyruvate carboxy-lyase (glycolaldehyde-forming), EC 4.1.1.40
   H+ + Hydroxypyruvate <-> CO2 + Glycolaldehyde  (cytosol_0)
   Genes: fig|1030842.4.peg.2418

4. Oxalate:CoA ligase (AMP-forming), EC 6.2.1.8
   ATP + CoA + Oxalate <-> PPi + AMP + Oxalyl-CoA  (cytosol_0)
   Genes: fig|1030842.4.peg.3125

Genes: fig|1030842.4.peg.2248, fig|1030842.4.peg.2258, fig|1030842.4.peg.2418, fig|1030842.4.peg.3125

Subsystem: Glyoxylate and dicarboxylate metabolism